One subsystem of ER (cumbof/muODE), a genome-scale metabolic model of an organism or community that the file does not name: 39 reactions and 4 genes.

reaction | equation | compartment | EC | gene rule | PMID
ATP:D-fructose 6-phosphotransferase | ATP + D-Fructose => H+ + ADP + D-fructose-6-phosphate | cytosol | 2.7.1.1, 2.7.1.2 | CP001107_1_2601 | -
alpha,alpha-Trehalose-6-phosphate phosphoglucohydrolase | H2O + Trehalose 6-phosphate => D-Glucose + D-glucose-6-phosphate | cytosol | 3.2.1.93 | CP001107_1_3246 or CP001107_1_763 or CP001107_1_764 | -
ATP:D-glucose 6-phosphotransferase | D-Glucose + ATP => H+ + ADP + D-glucose-6-phosphate | cytosol | 2.7.1.1, 2.7.1.2 | CP001107_1_2601 | -
ITP:D-glucose 6-phosphotransferase | D-Glucose + ITP => H+ + D-glucose-6-phosphate + IDP | cytosol | 2.7.1.1, 2.7.1.2 | CP001107_1_2601 | -
dATP:D-glucose 6-phosphotransferase | D-Glucose + dATP => H+ + D-glucose-6-phosphate + dADP | cytosol | 2.7.1.1, 2.7.1.2 | CP001107_1_2601 | -
ITP:D-fructose 6-phosphotransferase | ITP + D-Fructose => H+ + IDP + D-fructose-6-phosphate | cytosol | 2.7.1.1, 2.7.1.2 | CP001107_1_2601 | -
dATP:D-fructose 6-phosphotransferase | D-Fructose + dATP => H+ + D-fructose-6-phosphate + dADP | cytosol | 2.7.1.1, 2.7.1.2 | CP001107_1_2601 | -
ATP:D-mannose 6-phosphotransferase | ATP + D-Mannose => H+ + ADP + D-mannose-6-phosphate | cytosol | 2.7.1.1, 2.7.1.2 | CP001107_1_2601 | -
ITP:D-mannose 6-phosphotransferase | ITP + D-Mannose => H+ + IDP + D-mannose-6-phosphate | cytosol | 2.7.1.1, 2.7.1.2 | CP001107_1_2601 | -
dATP:D-mannose 6-phosphotransferase | dATP + D-Mannose => H+ + dADP + D-mannose-6-phosphate | cytosol | 2.7.1.1, 2.7.1.2 | CP001107_1_2601 | -
ATP:D-glucosamine 6-phosphotransferase | ATP + GLUM => H+ + ADP + D-Glucosamine phosphate | cytosol | 2.7.1.1, 2.7.1.2 | CP001107_1_2601 | -
ITP:D-glucosamine 6-phosphotransferase | ITP + GLUM => H+ + IDP + D-Glucosamine phosphate | cytosol | 2.7.1.1, 2.7.1.2 | CP001107_1_2601 | -
dATP:D-glucosamine 6-phosphotransferase | dATP + GLUM => H+ + D-Glucosamine phosphate + dADP | cytosol | 2.7.1.1, 2.7.1.2 | CP001107_1_2601 | -
ATP:D-hexose 6-phosphotransferase | ATP + D-Hexose => ADP + D-Hexose 6-phosphate | cytosol | 2.7.1.1, 2.7.1.2 | CP001107_1_2601 | -
ITP:D-hexose 6-phosphotransferase | ITP + D-Hexose => IDP + D-Hexose 6-phosphate | cytosol | 2.7.1.1, 2.7.1.2 | CP001107_1_2601 | -
dATP:D-hexose 6-phosphotransferase | dATP + D-Hexose => dADP + D-Hexose 6-phosphate | cytosol | 2.7.1.1, 2.7.1.2 | CP001107_1_2601 | -
ATP:D-hexose 6-phosphotransferase | ATP + Sorbitol => H+ + ADP + Sorbitol 6-phosphate | cytosol | 2.7.1.1, 2.7.1.2 | CP001107_1_2601 | -
ITP:D-hexose 6-phosphotransferase | ITP + Sorbitol => H+ + IDP + Sorbitol 6-phosphate | cytosol | 2.7.1.1, 2.7.1.2 | CP001107_1_2601 | -
dATP:D-hexose 6-phosphotransferase | dATP + Sorbitol => H+ + dADP + Sorbitol 6-phosphate | cytosol | 2.7.1.1, 2.7.1.2 | CP001107_1_2601 | -
ITP:D-glucose 6-phosphotransferase | ITP + ALPHA-D-GLUCOSE => H+ + IDP + 6-O-phosphonato-alpha-D-glucopyranose | cytosol | 2.7.1.1, 2.7.1.2 | CP001107_1_2601 | -
R06113 | H2O + Trehalose 6-phosphate => beta-D-Glucose + beta-D-Glucose 6-phosphate | cytosol | 3.2.1.93 | CP001107_1_3246 or CP001107_1_763 or CP001107_1_764 | -
ATP:beta-D-glucose 6-phosphotransferase | beta-D-Glucose + ATP => H+ + ADP + beta-D-Glucose 6-phosphate | cytosol | 2.7.1.1, 2.7.1.2 | CP001107_1_2601 | -
ITP:D-glucose 6-phosphotransferase | beta-D-Glucose + ITP => H+ + IDP + beta-D-Glucose 6-phosphate | cytosol | 2.7.1.1, 2.7.1.2 | CP001107_1_2601 | -
dATP:D-glucose 6-phosphotransferase | beta-D-Glucose + dATP => H+ + dADP + beta-D-Glucose 6-phosphate | cytosol | 2.7.1.1, 2.7.1.2 | CP001107_1_2601 | -
ATP:D-fructose 6-phosphotransferase | ATP + D-Fructose => H+ + ADP + 6-O-phosphonato-beta-D-fructofuranose | cytosol | 2.7.1.1, 2.7.1.2 | CP001107_1_2601 | -
ITP:D-fructose 6-phosphotransferase | ITP + D-Fructose => H+ + IDP + 6-O-phosphonato-beta-D-fructofuranose | cytosol | 2.7.1.1, 2.7.1.2 | CP001107_1_2601 | -
dATP:D-glucose 6-phosphotransferase | dATP + ALPHA-D-GLUCOSE => H+ + dADP + 6-O-phosphonato-alpha-D-glucopyranose | cytosol | 2.7.1.1, 2.7.1.2 | CP001107_1_2601 | -
dATP:D-fructose 6-phosphotransferase | D-Fructose + dATP => H+ + dADP + 6-O-phosphonato-beta-D-fructofuranose | cytosol | 2.7.1.1, 2.7.1.2 | CP001107_1_2601 | -
ATP:D-mannose 6-phosphotransferase | ATP + ALPHA-D-MANNOSE => H+ + ADP + D-mannose-6-phosphate | cytosol | 2.7.1.1, 2.7.1.2 | CP001107_1_2601 | -
ATP:D-mannose 6-phosphotransferase | ATP + beta-D-Mannose => H+ + ADP + D-mannose-6-phosphate | cytosol | 2.7.1.1, 2.7.1.2 | CP001107_1_2601 | -
ITP:D-mannose 6-phosphotransferase | ITP + ALPHA-D-MANNOSE => H+ + IDP + D-mannose-6-phosphate | cytosol | 2.7.1.1, 2.7.1.2 | CP001107_1_2601 | -
ITP:D-mannose 6-phosphotransferase | ITP + beta-D-Mannose => H+ + IDP + D-mannose-6-phosphate | cytosol | 2.7.1.1, 2.7.1.2 | CP001107_1_2601 | -
dATP:D-mannose 6-phosphotransferase | dATP + ALPHA-D-MANNOSE => H+ + dADP + D-mannose-6-phosphate | cytosol | 2.7.1.1, 2.7.1.2 | CP001107_1_2601 | -
dATP:D-mannose 6-phosphotransferase | dATP + beta-D-Mannose => H+ + dADP + D-mannose-6-phosphate | cytosol | 2.7.1.1, 2.7.1.2 | CP001107_1_2601 | -
ATP:alpha-D-glucose 6-phosphotransferase | ATP + ALPHA-D-GLUCOSE => H+ + ADP + 6-O-phosphonato-alpha-D-glucopyranose | cytosol | 2.7.1.1, 2.7.1.2 | CP001107_1_2601 | -
ATP:D-glucosamine 6-phosphotransferase | ATP + beta-D-Glucosamine => H+ + ADP + D-Glucosamine phosphate | cytosol | 2.7.1.1, 2.7.1.2 | CP001107_1_2601 | -
ITP:D-glucosamine 6-phosphotransferase | ITP + beta-D-Glucosamine => H+ + IDP + D-Glucosamine phosphate | cytosol | 2.7.1.1, 2.7.1.2 | CP001107_1_2601 | -
dATP:D-glucosamine 6-phosphotransferase | dATP + beta-D-Glucosamine => H+ + D-Glucosamine phosphate + dADP | cytosol | 2.7.1.1, 2.7.1.2 | CP001107_1_2601 | -
ATP:D-fructose 6-phosphotransferase | ATP + FRUCTOSE => H+ + ADP + 6-O-phosphonato-beta-D-fructofuranose | cytosol | 2.7.1.1, 2.7.1.2 | CP001107_1_2601 | -

Genes: CP001107_1_2601, CP001107_1_3246, CP001107_1_763, CP001107_1_764

Subsystem: trehalose degradation I (low osmolarity)